One subsystem of Lactobacillus gallinarum strain An115 (Tjmoutinho/Lactobacillus), a genome-scale metabolic model of Lactobacillus gallinarum: 9 reactions and 9 genes.
The model file names no subsystems; reactions are grouped by the subsystem or pathway that their identifiers have in BiGG, VMH, KEGG or MetaCyc, so a group may be only a fragment of its pathway.

1. (R)-Lactate:ferricytochrome-c 2-oxidoreductase, EC 1.1.2.4
   2 Cytochrome c3+ + D-Lactate ⇌ Pyruvate + 2 H+ + 2 Cytochrome c2+  (cytosol)
   Genes: 52242_._7_._peg_._1331

2. Pyruvate:oxygen 2-oxidoreductase (phosphorylating), EC 1.2.3.3
   O2 + Phosphate + Pyruvate + H+ → CO2 + H2O2 + Acetylphosphate  (cytosol)
   Genes: 52242_._7_._peg_._598

3. diphosphate:acetate phosphotransferase, EC 2.7.2.12
   PPi + Acetate ⇌ Phosphate + Acetylphosphate  (cytosol)
   Genes: 52242_._7_._peg_._1696

4. (R)-Lactate:NAD+ oxidoreductase, EC 1.1.1.28
   NAD + D-Lactate ⇌ NADH + Pyruvate + H+  (cytosol)
   Genes: 52242_._7_._peg_._1331 or 52242_._7_._peg_._1331

5. (S)-Lactate:ferricytochrome-c 2-oxidoreductase, EC 1.1.2.3
   2 Cytochrome c3+ + L-Lactate ⇌ Pyruvate + 2 H+ + 2 Cytochrome c2+  (cytosol)
   Genes: 52242_._7_._peg_._542 or 52242_._7_._peg_._790 or 52242_._7_._peg_._977

6. phosphate:oxaloacetate carboxy-lyase (adding phosphate;phosphoenolpyruvate-forming), EC 4.1.1.31
   Phosphate + Oxaloacetate + H+ ⇌ H2O + CO2 + Phosphoenolpyruvate  (cytosol)
   Genes: 52242_._7_._peg_._406

7. oxaloacetate carboxy-lyase (pyruvate-forming), EC 1.1.1.38, 1.1.1.40, 4.1.1.112
   Oxaloacetate + H+ → CO2 + Pyruvate  (cytosol)
   Genes: 52242_._7_._peg_._1740

8. (S)-lactate acetaldehyde-lyase (formate-forming), EC 4.1.2.36
   L-Lactate ⇌ Formate + Acetaldehyde  (cytosol)
   Genes: 52242_._7_._peg_._1532

9. 2-Oxopropanal:NADP+ oxidoreductase, EC 1.2.1.49
   H2O + NADP + 2-Oxopropanal → NADPH + Pyruvate + 2 H+  (cytosol)

Subsystem: Pyruvate metabolism